# De Novo Triacylglycerol Biosynthesis TG(20:0/22:1(13Z)/22:4(7Z,10Z,13Z,16Z)) (SMP0067553, PW068563)

Organism: Mus musculus
Category: Metabolic
Propagated by homology from PW020047

## Summary
A triglyceride (TG, triacylglycerol, TAG, or triacylglyceride) is an ester derived from glycerol and three fatty acids. Triglycerides are the main constituents of body fat in humans and other animals, as well as vegetable fat. They are also present in the blood to enable the bidirectional transference of adipose fat and blood glucose from the liver, and are a major component of human skin oils (Wikipedia). De novo biosynthesis of triglycerides is also known as the phosphatidic acid pathway, and it is mainly associated with the liver and adipose tissue. All membrane-localized enzymes are coloured dark green in the image. First, dihydroxyacetone phosphate (or glycerone phosphate) from glycolysis is used by the cytosolic enzyme glycerol-3-phosphate dehydrogenase [NAD(+)] to synthesize sn-glycerol 3-phosphate. Second, the mitochondrial outer membrane enzyme glycerol-3-phosphate acyltransferase esterifies an acyl-group to the sn-1 position of sn-glycerol 3-phosphate to form 1-acyl-sn-glycerol 3-phosphate (lysophosphatidic acid or LPA). The next three steps are localized to the endoplasmic reticulum membrane. The enzyme 1-acyl-sn-glycerol-3-phosphate acyltransferase converts LPA into phosphatidic acid (1,2-diacyl-sn-glycerol 3-phosphate) by esterifying an acyl-group to the sn-2 position of the glycerol backbone. Next, magnesium-dependent phosphatidate phosphatase catalyzes the conversion of phosphatidic acid into diacylglycerol. Last, the enzyme diacylglycerol O-acyltransferase synthesizes triacylglycerol from diacylglycerol and a fatty acyl-CoA.

## Proteins
Diacylglycerol O-acyltransferase 1 (Dgat1, Q9Z2A7); Glycerol-3-phosphate acyltransferase 1, mitochondrial (Gpam, Q61586); Phosphatidate phosphatase LPIN1 (Lpin1, Q91ZP3); 1-acyl-sn-glycerol-3-phosphate acyltransferase beta (Agpat2, Q8K3K7); Glycerol-3-phosphate dehydrogenase [NAD(+)], cytoplasmic (Gpd1, P13707)

## Metabolites
Adrenoyl-CoA; Coenzyme A; DG(20:0/22:1(13Z)/0:0); Dihydroxyacetone phosphate; Eicosanoyl-CoA; Erucoyl-CoA; Glycerol 3-phosphate; Hydrogen Ion; LPA(20:0/0:0); NAD; NADH; PA(20:0/22:1(13Z)); Phosphate; TG(20:0/22:1(13Z)/22:4(7Z,10Z,13Z,16Z)); Water

## Reactions and transport
1. NADH + Dihydroxyacetone phosphate + Hydrogen Ion => NAD + Glycerol 3-phosphate; enzyme: Glycerol-3-phosphate dehydrogenase [NAD(+)], cytoplasmic (Gpd1)
2. Eicosanoyl-CoA + Glycerol 3-phosphate => Coenzyme A + LPA(20:0/0:0); enzyme: Glycerol-3-phosphate acyltransferase 1, mitochondrial (Gpam)
3. Transport: LPA(20:0/0:0) [Mitochondrial Outer Membrane] => LPA(20:0/0:0) [Endoplasmic Reticulum Membrane]
4. LPA(20:0/0:0) + Erucoyl-CoA => Coenzyme A + PA(20:0/22:1(13Z)); enzyme: 1-acyl-sn-glycerol-3-phosphate acyltransferase beta (Agpat2)
5. Water + PA(20:0/22:1(13Z)) => DG(20:0/22:1(13Z)/0:0) + Phosphate; enzyme: Phosphatidate phosphatase LPIN1 (Lpin1)
6. DG(20:0/22:1(13Z)/0:0) + Adrenoyl-CoA => Coenzyme A + TG(20:0/22:1(13Z)/22:4(7Z,10Z,13Z,16Z)); enzyme: Diacylglycerol O-acyltransferase 1 (Dgat1)

## Linked pathways
Glycolysis via Dihydroxyacetone phosphate

## References
PMID 8944226